Ketogluconate Metabolism in an organism or community that the file does not name
Subsystem of P. fluorescens SBW25 genome-scale model (Fxe/biomodels), a genome-scale metabolic model of an organism or community that the file does not name. It holds 4 reactions.

1. 2,5-diketo-D-gluconic acid reductase B (ENZRXN3EM_701), EC 1.1.1.274
   2,5-didehydro-D-gluconate + H+ + NADPH ⇌ 2-dehydro-D-gluconate + NADP+  (cytoplasm)

2. 2,5-diketo-D-gluconate reductase__2-ketoaldonate reductase (ENZRXN3EM_1555__ENZRXN3EM_1850), EC 1.1.1.-
   2,5-didehydro-D-gluconate + H+ + NADPH ⇌ 5-ketogluconate + NADP+  (cytoplasm)

3. 5-keto-D-gluconate 5-reductase (ENZRXN3EM_3918), EC 1.1.1.69
   5-ketogluconate + H+ + NADPH → gluconate + NADP+  (cytoplasm)

4. L-idonate 5-dehydrogenase (ENZRXN3EM_1846), EC 1.1.1.264
   L-idonate + NAD+ ⇌ 5-ketogluconate + H+ + NADH  (cytoplasm)